v4.1.2 (Halion1/dFBA-Y.lipo): Biosynthesis of amino acids (part 1 of 2)
Organism: Yarrowia lipolytica
138 reactions and 97 genes.

1. 2-deoxy-D-arabino-heptulosonate 7-phosphate synthetase (y000020), EC 2.5.1.54
   D-erythrose 4-phosphate + H2O + phosphoenolpyruvate => 7-phospho-2-dehydro-3-deoxy-D-arabino-heptonic acid + phosphate  (mitochondrion)
   Genes: YALI0B20020g or YALI0C06952g

2. 2-methylcitrate synthase (y000028), EC 2.3.3.1
   H2O + oxaloacetate + propionyl-CoA => 2-methylcitrate + CoA + H+  (mitochondrion)
   Genes: YALI0E00638g or YALI0E02684g
   Evidence: PMID 16332871

3. 2-oxo-4-methyl-3-carboxypentanoate decarboxylation (y000030), EC 2.6.1.42
   (2S)-2-isopropyl-3-oxosuccinate + H+ => 4-methyl-2-oxopentanoate + CO2  (mitochondrion)
   Genes: YALI0D01265g
   Note: Reaction included due to orthology and bidirectional BLAST with S. cerevisiae gene, added by getModelFromHomology

4. leucine transaminase (y000700), EC 2.6.1.42
   2-oxoglutarate + L-leucine <=> 4-methyl-2-oxopentanoate + L-glutamate  (mitochondrion)
   Genes: YALI0D01265g
   Evidence: PMID 8798704
   Note: Reaction included due to orthology and bidirectional BLAST with S. cerevisiae gene, added by getModelFromHomology

5. acteylornithine transaminase (y000118), EC 2.6.1.11
   2-acetamido-5-oxopentanoate + L-glutamate => 2-oxoglutarate + N(2)-acetyl-L-ornithine  (mitochondrion)
   Genes: YALI0D22847g
   Note: Reaction included due to orthology and bidirectional BLAST with S. cerevisiae gene, added by getModelFromHomology

6. isoleucine transaminase (y000664), EC 2.6.1.42
   2-oxoglutarate + L-isoleucine <=> (S)-3-methyl-2-oxopentanoate + L-glutamate  (mitochondrion)
   Genes: YALI0D01265g
   Evidence: PMID 8798704
   Note: Reaction included due to orthology and bidirectional BLAST with S. cerevisiae gene, added by getModelFromHomology

7. aspartate transaminase (y000217), EC 2.6.1.1
   L-glutamate + oxaloacetate => 2-oxoglutarate + L-aspartate  (mitochondrion)
   Genes: YALI0B02178g or YALI0F29337g
   Evidence: PMID 1482685
   Note: Reaction included due to orthology with S. cerevisiae gene

8. L-alanine transaminase (y000674), EC 2.6.1.2
   2-oxoglutarate + L-alanine <=> L-glutamate + pyruvate  (mitochondrion)
   Genes: YALI0D06325g
   Note: Reaction included due to orthology and bidirectional BLAST with S. cerevisiae gene, added by getModelFromHomology

9. N-acteylglutamate synthase (y000761), EC 2.3.1.1, 2.3.1.35
   acetyl-CoA + L-glutamate => CoA + H+ + N-acetyl-L-glutamate  (mitochondrion)
   Genes: YALI0E13057g
   Note: Reaction included due to bidirectional BLAST with S. cerevisiae gene, added by getModelFromHomology

10. acetylglutamate kinase (y000115), EC 1.2.1.38, 2.7.2.8
   ATP + N-acetyl-L-glutamate => ADP + N-acetyl-L-gamma-glutamyl phosphate  (mitochondrion)
   Genes: YALI0B17666g
   Note: Reaction included due to orthology and bidirectional BLAST with S. cerevisiae gene, added by getModelFromHomology

11. N-acetyl-g-glutamyl-phosphate reductase (y000759), EC 1.2.1.38, 2.7.2.8
   H+ + N-acetyl-L-gamma-glutamyl phosphate + NADPH => 2-acetamido-5-oxopentanoate + NADP(+) + phosphate  (mitochondrion)
   Genes: YALI0B17666g
   Note: Reaction included due to orthology and bidirectional BLAST with S. cerevisiae gene, added by getModelFromHomology

12. isocitrate dehydrogenase (y002131), EC 1.1.1.42
   isocitrate + NADP(+) => 2-oxoglutarate + CO2 + NADPH  (mitochondrion)
   Genes: YALI0F04095g
   Evidence: PMID 1989987, 8099357
   Note: Reaction included due to bidirectional BLAST with S. cerevisiae gene, added by getModelFromHomology

13. L-erythro-4-hydroxyglutamate:2-oxoglutarate aminotransferase (y000682), EC 2.6.1.1
   2-oxoglutarate + erythro-4-hydroxy-L-glutamic acid => L-glutamate + 4-hydroxy-2-oxoglutarate  (mitochondrion)
   Genes: YALI0B02178g or YALI0F29337g
   Note: Reaction included due to orthology with S. cerevisiae gene

14. ornithine transacetylase (y000818), EC 2.3.1.1, 2.3.1.35
   L-glutamate + N(2)-acetyl-L-ornithine => N-acetyl-L-glutamate + ornithine  (mitochondrion)
   Genes: YALI0E13057g
   Note: Reaction included due to bidirectional BLAST with S. cerevisiae gene, added by getModelFromHomology

15. valine transaminase, mitochondiral (y001088), EC 2.6.1.42
   2-oxoglutarate + L-valine <=> 3-methyl-2-oxobutanoate + L-glutamate  (mitochondrion)
   Genes: YALI0D01265g
   Evidence: PMID 9748245
   Note: Reaction included due to orthology and bidirectional BLAST with S. cerevisiae gene, added by getModelFromHomology

16. 2-isopropylmalate synthase (y000025), EC 2.3.3.13
   3-methyl-2-oxobutanoate + acetyl-CoA + H2O => CoA + H+ + 2-isopropylmalate  (mitochondrion)
   Genes: YALI0B07447g
   Evidence: PMID 6090272
   Note: Reaction included due to bidirectional BLAST with S. cerevisiae gene, added by getModelFromHomology

17. homocitrate synthase (y001838), EC 2.3.3.14
   2-oxoglutarate + acetyl-CoA + H2O => CoA + H+ + homocitrate  (mitochondrion)
   Genes: YALI0F31075g
   Note: Reaction included due to orthology and bidirectional BLAST with S. cerevisiae gene, added by getModelFromHomology

18. 2-methylcitrate dehydratase (y000027), EC 4.2.1.36
   homocitrate <=> but-1-ene-1,2,4-tricarboxylic acid + H2O  (mitochondrion)
   Genes: YALI0E02728g
   Evidence: PMID 5908136
   Note: Reaction included due to orthology and bidirectional BLAST with S. cerevisiae gene, added by getModelFromHomology

19. homoacontinate hydratase (y000542), EC 4.2.1.36
   but-1-ene-1,2,4-tricarboxylic acid + H2O <=> homoisocitrate  (mitochondrion)
   Genes: YALI0E02728g
   Evidence: PMID 2507177
   Note: Reaction included due to orthology and bidirectional BLAST with S. cerevisiae gene, added by getModelFromHomology

20. homoisocitrate dehydrogenase (y000545), EC 1.1.1.87
   homoisocitrate + NAD => 2-oxoadipic acid + CO2 + H+ + NADH  (mitochondrion)
   Genes: YALI0D10593g
   Evidence: PMID 10714900
   Note: Reaction included due to orthology and bidirectional BLAST with S. cerevisiae gene, added by getModelFromHomology

21. 2-aceto-2-hydroxybutanoate synthase (y000016), EC 2.2.1.6
   2-oxobutanoate + H+ + pyruvate => (S)-2-acetyl-2-hydroxybutanoate + CO2  (mitochondrion)
   Genes: YALI0C00253g or (YALI0C09636g and YALI0C00253g)
   Evidence: PMID 8972574
   Note: Reaction included due to orthology and bidirectional BLAST with S. cerevisiae gene, added by getModelFromHomology, manual curated grRules

22. ketol-acid reductoisomerase (2-aceto-2-hydroxybutanoate) (y000669), EC 1.1.1.86
   (S)-2-acetyl-2-hydroxybutanoate + H+ + NADPH => (2R,3R)-2,3-dihydroxy-3-methylpentanoate + NADP(+)  (mitochondrion)
   Genes: YALI0D03135g
   Evidence: PMID 3027658
   Note: Reaction included due to orthology and bidirectional BLAST with S. cerevisiae gene, added by getModelFromHomology

23. dihydroxy-acid dehydratase (2,3-dihydroxy-3-methylpentanoate) (y000353), EC 4.2.1.9
   (2R,3R)-2,3-dihydroxy-3-methylpentanoate => (S)-3-methyl-2-oxopentanoate + H2O  (mitochondrion)
   Genes: YALI0C23408g
   Evidence: PMID 14576278
   Note: Reaction included due to orthology and bidirectional BLAST with S. cerevisiae gene, added by getModelFromHomology

24. acetolactate synthase (y000097), EC 2.2.1.6
   H+ + 2 pyruvate => 2-acetyllactic acid + CO2  (mitochondrion)
   Genes: YALI0C00253g or (YALI0C09636g and YALI0C00253g)
   Evidence: PMID 8972574
   Note: Reaction included due to orthology and bidirectional BLAST with S. cerevisiae gene, added by getModelFromHomology, manual curated grRules

25. acetohydroxy acid isomeroreductase (y000096), EC 1.1.1.86
   2-acetyllactic acid + H+ + NADPH => (R)-2,3-dihydroxy-3-methylbutanoate + NADP(+)  (mitochondrion)
   Genes: YALI0D03135g
   Evidence: PMID 8972574
   Note: Reaction included due to orthology and bidirectional BLAST with S. cerevisiae gene, added by getModelFromHomology

26. dihydroxy-acid dehydratase (2,3-dihydroxy-3-methylbutanoate) (y000352), EC 4.2.1.9
   (R)-2,3-dihydroxy-3-methylbutanoate => 3-methyl-2-oxobutanoate + H2O  (mitochondrion)
   Genes: YALI0C23408g
   Evidence: PMID 14576278
   Note: Reaction included due to orthology and bidirectional BLAST with S. cerevisiae gene, added by getModelFromHomology

27. 3-isopropylmalate dehydratase (y000060), EC 4.2.1.33
   (2R,3S)-3-isopropylmalate <=> 2-isopropylmaleic acid + H2O  (cytoplasm)
   Genes: YALI0B01364g
   Evidence: PMID 3071717
   Note: Reaction included due to orthology and bidirectional BLAST with S. cerevisiae gene, added by getModelFromHomology

28. 2-isopropylmalate hydratase (y000023), EC 4.2.1.33
   2-isopropylmaleic acid + H2O <=> 2-isopropylmalate  (cytoplasm)
   Genes: YALI0B01364g
   Evidence: PMID 3071717
   Note: Reaction included due to orthology and bidirectional BLAST with S. cerevisiae gene, added by getModelFromHomology

29. 3-isopropylmalate dehydrogenase (y000061), EC 1.1.1.85
   (2R,3S)-3-isopropylmalate + NAD => (2S)-2-isopropyl-3-oxosuccinate + H+ + NADH  (cytoplasm)
   Genes: YALI0C00407g
   Evidence: PMID 6297759
   Note: Identified by MENECO to produce biomass components

30. 2-oxo-4-methyl-3-carboxypentanoate decarboxylation (y000029), EC 2.6.1.42
   (2S)-2-isopropyl-3-oxosuccinate + H+ => 4-methyl-2-oxopentanoate + CO2  (cytoplasm)
   Genes: YALI0F19910g
   Note: Reaction included due to orthology and bidirectional BLAST with S. cerevisiae gene, added by getModelFromHomology

31. leucine transaminase (y000699), EC 2.6.1.42
   2-oxoglutarate + L-leucine <=> 4-methyl-2-oxopentanoate + L-glutamate  (cytoplasm)
   Genes: YALI0F19910g
   Evidence: PMID 9748245
   Note: Reaction included due to orthology and bidirectional BLAST with S. cerevisiae gene, added by getModelFromHomology

32. 2-aminoadipate transaminase (y000018), EC 2.6.1.39, 2.6.1.57, 2.6.1.7
   2-oxoadipic acid + L-glutamate <=> 2-oxoglutarate + L-2-aminoadipate  (cytoplasm)
   Genes: YALI0E08360g or YALI0E20977g or YALI0E28787g
   Evidence: PMID 10714900, 19342587
   Note: Reaction included due to orthology and bidirectional BLAST with S. cerevisiae gene, added by getModelFromHomology

33. aspartate transaminase (y000216), EC 2.6.1.1
   2-oxoglutarate + L-aspartate <=> L-glutamate + oxaloacetate  (cytoplasm)
   Genes: YALI0B02178g or YALI0F29337g
   Evidence: PMID 1859361
   Note: Reaction included due to bidirectional BLAST with S. cerevisiae gene, added by getModelFromHomology

34. glutamate 5-kinase (y000468), EC 2.7.2.11
   ATP + L-glutamate => ADP + L-gamma-glutamyl phosphate  (cytoplasm)
   Genes: YALI0A19206g
   Note: Reaction included due to orthology and bidirectional BLAST with S. cerevisiae gene, added by getModelFromHomology

35. glutamate-5-semialdehyde dehydrogenase (y000473), EC 1.2.1.41
   H+ + L-gamma-glutamyl phosphate + NADPH => L-glutamic 5-semialdehyde + NADP(+) + phosphate  (cytoplasm)
   Genes: YALI0E30481g
   Note: Reaction included due to orthology and bidirectional BLAST with S. cerevisiae gene, added by getModelFromHomology

36. isocitrate dehydrogenase (NADP) (y000659), EC 1.1.1.42
   isocitrate + NADP(+) => 2-oxoglutarate + CO2 + NADPH  (cytoplasm)
   Genes: YALI0F04095g
   Evidence: PMID 9175438
   Note: Reaction included due to orthology and bidirectional BLAST with S. cerevisiae gene, added by getModelFromHomology

37. glutamate synthase (NADH2) (y000472), EC 1.4.1.14
   2-oxoglutarate + H+ + L-glutamine + NADH => 2 L-glutamate + NAD  (cytoplasm)
   Genes: YALI0B19998g
   Evidence: PMID 9657994
   Note: Reaction included due to orthology and bidirectional BLAST with S. cerevisiae gene, added by getModelFromHomology

38. glutamine synthetase (y000476), EC 6.3.1.2
   ammonium + ATP + L-glutamate => ADP + H+ + L-glutamine + phosphate  (cytoplasm)
   Genes: YALI0F00506g
   Evidence: PMID 9611819
   Note: Reaction included due to bidirectional BLAST with S. cerevisiae gene, added by getModelFromHomology

39. anthranilate synthase (y000203), EC 4.1.3.27
   chorismate + L-glutamine => anthranilate + H+ + L-glutamate + pyruvate  (cytoplasm)
   Genes: YALI0E14751g and YALI0D11110g
   Evidence: PMID 8001582
   Note: Reaction included due to orthology and bidirectional BLAST with S. cerevisiae gene, added by getModelFromHomology

40. anthranilate phosphoribosyltransferase (y000202), EC 2.4.2.18
   anthranilate + PRPP => diphosphate + N-(5-phospho-beta-D-ribosyl)anthranilate  (cytoplasm)
   Genes: YALI0D27170g
   Note: Reaction included due to orthology and bidirectional BLAST with S. cerevisiae gene, added by getModelFromHomology

41. phosphoribosylanthranilate isomerase (y000913), EC 5.3.1.24
   N-(5-phospho-beta-D-ribosyl)anthranilate => 1-(2-carboxyphenylamino)-1-deoxy-D-ribulose 5-phosphate  (cytoplasm)
   Genes: YALI0B07667g
   Evidence: PMID 348687
   Note: Reaction included due to bidirectional BLAST with S. cerevisiae gene, added by getModelFromHomology

42. indole-3-glycerol-phosphate synthase (y000566), EC 4.1.1.48, 4.1.3.27
   1-(2-carboxyphenylamino)-1-deoxy-D-ribulose 5-phosphate + H+ => 1-C-(indol-3-yl)glycerol 3-phosphate + CO2 + H2O  (cytoplasm)
   Genes: YALI0D11110g
   Evidence: PMID 6323449
   Note: Reaction included due to orthology and bidirectional BLAST with S. cerevisiae gene, added by getModelFromHomology

43. tryptophan synthase (indoleglycerol phosphate) (y001055), EC 4.2.1.20
   1-C-(indol-3-yl)glycerol 3-phosphate + L-serine => glyceraldehyde 3-phosphate + H2O + L-tryptophan  (cytoplasm)
   Genes: YALI0F24893g
   Evidence: PMID 6342605
   Note: Reaction included due to orthology and bidirectional BLAST with S. cerevisiae gene, added by getModelFromHomology

44. fructose-bisphosphate aldolase (y000450), EC 4.1.2.13
   D-fructose 1,6-bisphosphate <=> dihydroxyacetone phosphate + glyceraldehyde 3-phosphate  (cytoplasm)
   Genes: YALI0E26004g
   Evidence: PMID 8435847
   Note: Reaction included due to orthology and bidirectional BLAST with S. cerevisiae gene, added by getModelFromHomology

45. D-fructose 1-phosphate D-glyceraldehyde-3-phosphate-lyase (y000322), EC 4.1.2.13
   D-fructose 1-phosphate <=> D-glyceraldehyde + dihydroxyacetone phosphate  (cytoplasm)
   Genes: YALI0E26004g
   Note: Reaction included due to orthology and bidirectional BLAST with S. cerevisiae gene, added by getModelFromHomology

46. sedoheptulose 1,7-bisphosphate D-glyceraldehyde-3-phosphate-lyase (y000990), EC 4.1.2.13
   sedoheptulose 1,7-bisphosphate <=> D-erythrose 4-phosphate + dihydroxyacetone phosphate  (cytoplasm)
   Genes: YALI0E26004g
   Note: Reaction included due to orthology and bidirectional BLAST with S. cerevisiae gene, added by getModelFromHomology

47. 3-deoxy-D-arabino-heptulosonate 7-phosphate synthetase (y000042), EC 2.5.1.54
   D-erythrose 4-phosphate + H2O + phosphoenolpyruvate => 7-phospho-2-dehydro-3-deoxy-D-arabino-heptonic acid + phosphate  (cytoplasm)
   Genes: YALI0B20020g or YALI0C06952g
   Evidence: PMID 2880280
   Note: Reaction included due to orthology and bidirectional BLAST with S. cerevisiae gene, added by getModelFromHomology

48. 3-dehydroquinate synthase (y000040), EC 1.1.1.25, 2.5.1.19, 2.7.1.71, 4.2.1.10, 4.2.3.4
   7-phospho-2-dehydro-3-deoxy-D-arabino-heptonic acid => 3-dehydroquinate + phosphate  (cytoplasm)
   Genes: YALI0F12639g
   Evidence: PMID 6355828
   Note: Reaction included due to orthology and bidirectional BLAST with S. cerevisiae gene, added by getModelFromHomology

49. 3-dehydroquinate dehydratase (y000039), EC 1.1.1.25, 2.5.1.19, 2.7.1.71, 4.2.1.10, 4.2.3.4
   3-dehydroquinate => 3-dehydroshikimate + H2O  (cytoplasm)
   Genes: YALI0F12639g
   Note: Reaction included due to orthology and bidirectional BLAST with S. cerevisiae gene, added by getModelFromHomology

50. shikimate dehydrogenase (y000996), EC 1.1.1.25, 2.5.1.19, 2.7.1.71, 4.2.1.10, 4.2.3.4
   3-dehydroshikimate + H+ + NADPH => NADP(+) + shikimate  (cytoplasm)
   Genes: YALI0F12639g
   Evidence: PMID 6355828
   Note: Reaction included due to orthology and bidirectional BLAST with S. cerevisiae gene, added by getModelFromHomology

51. shikimate kinase (y000997), EC 1.1.1.25, 2.5.1.19, 2.7.1.71, 4.2.1.10, 4.2.3.4
   ATP + shikimate => 3-phosphoshikimic acid + ADP + H+  (cytoplasm)
   Genes: YALI0F12639g
   Evidence: PMID 6355828
   Note: Reaction included due to orthology and bidirectional BLAST with S. cerevisiae gene, added by getModelFromHomology

52. 3-phosphoshikimate 1-carboxyvinyltransferase (y000065), EC 1.1.1.25, 2.5.1.19, 2.7.1.71, 4.2.1.10, 4.2.3.4
   3-phosphoshikimic acid + phosphoenolpyruvate => 5-O-(1-carboxyvinyl)-3-phosphoshikimic acid + phosphate  (cytoplasm)
   Genes: YALI0F12639g
   Evidence: PMID 6355828
   Note: Reaction included due to orthology and bidirectional BLAST with S. cerevisiae gene, added by getModelFromHomology

53. chorismate synthase (y000279), EC 4.2.3.5
   5-O-(1-carboxyvinyl)-3-phosphoshikimic acid => chorismate + phosphate  (cytoplasm)
   Genes: YALI0D17930g
   Evidence: PMID 8971708
   Note: Reaction included due to orthology and bidirectional BLAST with S. cerevisiae gene, added by getModelFromHomology

54. chorismate mutase (y000278), EC 5.4.99.5
   chorismate => prephenate  (cytoplasm)
   Genes: YALI0E17479g
   Evidence: PMID 3027508
   Note: Reaction included due to orthology and bidirectional BLAST with S. cerevisiae gene, added by getModelFromHomology

55. prephenate dehydratase (y000938), EC 4.2.1.51
   H+ + prephenate => CO2 + H2O + keto-phenylpyruvate  (cytoplasm)
   Genes: YALI0B17336g
   Evidence: PMID 7502583
   Note: Reaction included due to orthology with S. cerevisiae gene, added by getModelFromHomology

56. phenylalanine transaminase (y000851), EC 2.6.1.39, 2.6.1.57
   2-oxoglutarate + L-phenylalanine <=> keto-phenylpyruvate + L-glutamate  (cytoplasm)
   Genes: YALI0E20977g
   Evidence: PMID 9491082, 9491083
   Note: Reaction included due to orthology and bidirectional BLAST with S. cerevisiae gene, added by getModelFromHomology

57. histidinol-phosphate transaminase (y000538), EC 2.6.1.9
   3-(imidazol-4-yl)-2-oxopropyl dihydrogen phosphate + L-glutamate => 2-oxoglutarate + L-histidinol phosphate  (cytoplasm)
   Genes: YALI0E01254g
   Note: Reaction included due to orthology and bidirectional BLAST with S. cerevisiae gene, added by getModelFromHomology

58. isoleucine transaminase (y000663), EC 2.6.1.42
   2-oxoglutarate + L-isoleucine <=> (S)-3-methyl-2-oxopentanoate + L-glutamate  (cytoplasm)
   Genes: YALI0F19910g
   Evidence: PMID 8798704
   Note: Reaction included due to orthology and bidirectional BLAST with S. cerevisiae gene, added by getModelFromHomology

59. phosphoserine transaminase (y000918), EC 2.6.1.52
   3-phospho-hydroxypyruvate + L-glutamate => 2-oxoglutarate + 3-phospho-serine  (cytoplasm)
   Genes: YALI0F06468g
   Evidence: PMID 8017107
   Note: Reaction included due to orthology and bidirectional BLAST with S. cerevisiae gene, added by getModelFromHomology

60. L-erythro-4-hydroxyglutamate:2-oxoglutarate aminotransferase (y000681), EC 2.6.1.1
   2-oxoglutarate + erythro-4-hydroxy-L-glutamic acid => L-glutamate + 4-hydroxy-2-oxoglutarate  (cytoplasm)
   Genes: YALI0B02178g or YALI0F29337g
   Note: Reaction included due to bidirectional BLAST with S. cerevisiae gene, added by getModelFromHomology

61. saccharopine dehydrogenase (NADP, L-glutamate forming) (y000989), EC 1.5.1.10
   H+ + L-allysine + L-glutamate + NADPH => H2O + L-saccharopine + NADP(+)  (cytoplasm)
   Genes: YALI0D22891g
   Evidence: PMID 3123231
   Note: Reaction included due to orthology and bidirectional BLAST with S. cerevisiae gene, added by getModelFromHomology

62. saccharopine dehydrogenase (NAD, L-lysine forming) (y000988), EC 1.5.1.7
   H2O + L-saccharopine + NAD => 2-oxoglutarate + H+ + L-lysine + NADH  (cytoplasm)
   Genes: YALI0B15444g
   Evidence: PMID 3928261
   Note: Reaction included due to orthology and bidirectional BLAST with S. cerevisiae gene, added by getModelFromHomology

63. tryptophan transaminase (y001056), EC 2.6.1.39, 2.6.1.57
   2-oxoglutarate + L-tryptophan => indole-3-pyruvate + L-glutamate  (cytoplasm)
   Genes: YALI0E20977g
   Evidence: PMID 9491082, 9491083
   Note: Reaction included due to orthology and bidirectional BLAST with S. cerevisiae gene, added by getModelFromHomology

64. tyrosine transaminase (y001063), EC 2.6.1.39, 2.6.1.57
   3-(4-hydroxyphenyl)pyruvate + L-glutamate <=> 2-oxoglutarate + L-tyrosine  (cytoplasm)
   Genes: YALI0E20977g
   Evidence: PMID 9491082, 9491083
   Note: Reaction included due to orthology and bidirectional BLAST with S. cerevisiae gene, added by getModelFromHomology

65. valine transaminase (y001087), EC 2.6.1.42
   2-oxoglutarate + L-valine <=> 3-methyl-2-oxobutanoate + L-glutamate  (cytoplasm)
   Genes: YALI0F19910g
   Evidence: PMID 9748245
   Note: Reaction included due to orthology and bidirectional BLAST with S. cerevisiae gene, added by getModelFromHomology

66. 2-isopropylmalate synthase (y000024), EC 2.3.3.13
   3-methyl-2-oxobutanoate + acetyl-CoA + H2O => 2-isopropylmalate + CoA + H+  (cytoplasm)
   Genes: YALI0B07447g
   Evidence: PMID 6090272
   Note: Reaction included due to bidirectional BLAST with S. cerevisiae gene, added by getModelFromHomology

67. phosphoserine phosphatase (L-serine) (y000917), EC 3.1.3.3
   3-phospho-serine + H2O => L-serine + phosphate  (cytoplasm)
   Genes: YALI0B20438g
   Evidence: PMID 1326413
   Note: Reaction included due to orthology and bidirectional BLAST with S. cerevisiae gene, added by getModelFromHomology